# Nucleotide metabolism - Pseudomonas sp. UW4
KEGG pathway ppuu01232
Organism: Pseudomonas sp. UW4 (Prokaryotes > Bacteria > other Gammaproteobacteria > Pseudomonas)
Genes are placed on KEGG's reference pathway by orthology. The organism may not use every step.
Class: Pathway map

[Deoxyribonucleotide biosynthesis, ADP/GDP/CDP/UDP => dATP/dGTP/dCTP/dUTP (module M00053, complete in this genome)]
(1) ADP => dADP. dADP + Thioredoxin disulfide + H2O <=> Thioredoxin + ADP (R02017, EC 1.17.4.1). Catalysed by ribonucleoside-diphosphate reductase alpha chain: nrdA (PputUW4_04133); ribonucleoside-diphosphate reductase beta chain: nrdB (PputUW4_04186).
(2) dADP <=> dATP. ATP + dADP <=> ADP + dATP (R01137, EC 2.7.4.6). Catalysed by nucleoside-diphosphate kinase: ndk (PputUW4_00935).
(3) New starting compound: GDP => dGDP. dGDP + Thioredoxin disulfide + H2O <=> GDP + Thioredoxin (R02019, EC 1.17.4.1). Catalysed by ribonucleoside-diphosphate reductase alpha chain: nrdA; ribonucleoside-diphosphate reductase beta chain: nrdB.
(4) dGDP <=> dGTP. ATP + dGDP <=> ADP + dGTP (R01857, EC 2.7.4.6). Catalysed by nucleoside-diphosphate kinase: ndk.
(5) New starting compound: CDP => dCDP. dCDP + Thioredoxin disulfide + H2O <=> Thioredoxin + CDP (R02024, EC 1.17.4.1). Catalysed by ribonucleoside-diphosphate reductase alpha chain: nrdA; ribonucleoside-diphosphate reductase beta chain: nrdB.
(6) dCDP <=> dCTP. ATP + dCDP <=> ADP + dCTP (R02326, EC 2.7.4.6). Catalysed by nucleoside-diphosphate kinase: ndk.
(7) New starting compound: UDP <=> dUDP. dUDP + Thioredoxin disulfide + H2O <=> Thioredoxin + UDP (R02018, EC 1.17.4.1). Catalysed by ribonucleoside-diphosphate reductase alpha chain: nrdA; ribonucleoside-diphosphate reductase beta chain: nrdB.
(8) dUDP <=> dUTP. ATP + dUDP <=> ADP + dUTP (R02331, EC 2.7.4.6). Catalysed by nucleoside-diphosphate kinase: ndk.

[Pyrimidine deoxyribonucleotide biosynthesis, UDP => dTTP (module M00938, complete in this genome)]
(1) UDP <=> dUDP. Reaction R02018 (nrdA, nrdB), as in step 7 of module M00053.
(2) dUDP <=> dUTP. Reaction R02331 (ndk), as in step 8 of module M00053.
(3) dUTP => dUMP. dUTP + H2O <=> dUMP + Diphosphate (R02100, EC 3.6.1.23). Catalysed by dUTP diphosphatase: dut (PputUW4_05325).
(4) dUMP => dTMP. dUMP + 5,10-Methylenetetrahydrofolate <=> Dihydrofolate + dTMP (R02101, EC 2.1.1.45). Catalysed by thymidylate synthase: thyA (PputUW4_05168).
(5) dTMP => dTDP. ATP + dTMP <=> ADP + dTDP (R02094, EC 2.7.4.9). Catalysed by dTMP kinase: tmk (PputUW4_04028).
(6) dTDP <=> dTTP. ATP + dTDP <=> ADP + dTTP (R02093, EC 2.7.4.6). Catalysed by nucleoside-diphosphate kinase: ndk.

[Guanine ribonucleotide biosynthesis, IMP => GDP,GTP (module M00050, complete in this genome)]
(1) IMP => Xanthosine 5'-phosphate. IMP + NAD+ + H2O <=> Xanthosine 5'-phosphate + NADH + H+ (R01130, EC 1.1.1.205). Catalysed by IMP dehydrogenase: guaB (PputUW4_00979).
(2) Xanthosine 5'-phosphate => GMP. ATP + Xanthosine 5'-phosphate + Ammonia <=> AMP + Diphosphate + GMP (R01230, EC 6.3.5.2). Catalysed by GMP synthase (glutamine-hydrolysing): guaA1 (PputUW4_00980). Alternatively: ATP + Xanthosine 5'-phosphate + L-Glutamine + H2O <=> AMP + Diphosphate + GMP + L-Glutamate (R01231, EC 6.3.5.2). Catalysed by GMP synthase (glutamine-hydrolysing): guaA1.
(3) GMP <=> GDP. ATP + GMP <=> ADP + GDP (R00332, EC 2.7.4.8). Catalysed by guanylate kinase: gmk (PputUW4_05334).
(4) GDP <=> GTP. ATP + GDP <=> ADP + GTP (R00330, EC 2.7.4.6). Catalysed by nucleoside-diphosphate kinase: ndk.

[Pyrimidine ribonucleotide biosynthesis, UMP => UDP/UTP,CDP/CTP (module M00052, complete in this genome)]
(1) UMP <=> UDP. ATP + UMP <=> ADP + UDP (R00158, EC 2.7.4.22). Catalysed by uridylate kinase: pyrH (PputUW4_01090).
(2) UDP <=> UTP. ATP + UDP <=> ADP + UTP (R00156, EC 2.7.4.6). Catalysed by nucleoside-diphosphate kinase: ndk.
(3) UTP => CTP. ATP + UTP + Ammonia <=> ADP + Orthophosphate + CTP (R00571, EC 6.3.4.2). Catalysed by CTP synthase: pyrG1 (PputUW4_01106). Alternatively: ATP + UTP + L-Glutamine + H2O <=> ADP + Orthophosphate + CTP + L-Glutamate (R00573, EC 6.3.4.2). Catalysed by CTP synthase: pyrG1.
(4) CTP <=> CDP. ATP + CDP <=> ADP + CTP (R00570, EC 2.7.4.6). Catalysed by nucleoside-diphosphate kinase: ndk.

[Adenine ribonucleotide degradation, AMP => Urate (module M00958, complete in this genome)]
(1) AMP => IMP. Reaction R00181. No gene is listed for this step.
(2) IMP => Inosine. IMP + H2O <=> Inosine + Orthophosphate (R01126, EC 3.1.3.5, 3.1.3.-). Catalysed by 5'-nucleotidase: PputUW4_01419; 5'/3'-nucleotidase: surE1 (PputUW4_01116), surE2 (PputUW4_01671); GMP/IMP 5'-nucleotidase: PputUW4_00226.
(3) From the substrate of step 1: AMP => Adenosine. AMP + H2O <=> Adenosine + Orthophosphate (R00183, EC 3.1.3.5). Catalysed by 5'-nucleotidase: PputUW4_01419; 5'/3'-nucleotidase: surE1, surE2.
(4) Adenosine => Inosine. Adenosine + H2O <=> Inosine + Ammonia (R01560, EC 3.5.4.4). Catalysed by purine-nucleoside/S-methyl-5'-thioadenosine phosphorylase / adenosine deaminase: PputUW4_04652.
(5) Inosine <=> Hypoxanthine. Inosine + Orthophosphate <=> Hypoxanthine + alpha-D-Ribose 1-phosphate (R01863, EC 2.4.2.1). Catalysed by purine-nucleoside/S-methyl-5'-thioadenosine phosphorylase / adenosine deaminase: PputUW4_04652; purine/pyrimidine-nucleoside phosphorylase: PputUW4_01471.
(6) Hypoxanthine => Xanthine. Hypoxanthine + NAD+ + H2O <=> Xanthine + NADH + H+ (R01768, EC 1.17.1.4). Catalysed by xanthine dehydrogenase small subunit: xdhA (PputUW4_03599); xanthine dehydrogenase large subunit: xdhB (PputUW4_03600).
(7) Xanthine => Urate. Xanthine + NAD+ + H2O <=> Urate + NADH + H+ (R02103, EC 1.17.1.4). Catalysed by xanthine dehydrogenase small subunit: xdhA; xanthine dehydrogenase large subunit: xdhB.

[Adenine ribonucleotide biosynthesis, IMP => ADP,ATP (module M00049, complete in this genome)]
(1) IMP => N6-(1,2-Dicarboxyethyl)-AMP. GTP + IMP + L-Aspartate <=> GDP + Orthophosphate + N6-(1,2-Dicarboxyethyl)-AMP (R01135, EC 6.3.4.4). Catalysed by adenylosuccinate synthase: purA (PputUW4_00457).
(2) N6-(1,2-Dicarboxyethyl)-AMP => AMP. N6-(1,2-Dicarboxyethyl)-AMP <=> Fumarate + AMP (R01083, EC 4.3.2.2). Catalysed by adenylosuccinate lyase: purB (PputUW4_01817).
(3) AMP <=> ADP. ATP + AMP <=> 2 ADP (R00127, EC 2.7.4.3). Catalysed by adenylate kinase: adk (PputUW4_01058).
(4) ADP <=> ATP. ATP + NDP <=> ADP + Nucleoside triphosphate (R00331, EC 2.7.4.6). Catalysed by nucleoside-diphosphate kinase: ndk.

[Guanine ribonucleotide degradation, GMP => Urate (module M00959, complete in this genome)]
(1) GMP => Guanosine. GMP + H2O <=> Guanosine + Orthophosphate (R01227, EC 3.1.3.5, 3.1.3.-). Catalysed by 5'-nucleotidase: PputUW4_01419; 5'/3'-nucleotidase: surE1, surE2; GMP/IMP 5'-nucleotidase: PputUW4_00226.
(2) Guanosine <=> Guanine. Guanosine + Orthophosphate <=> Guanine + alpha-D-Ribose 1-phosphate (R02147, EC 2.4.2.1). Catalysed by purine-nucleoside/S-methyl-5'-thioadenosine phosphorylase / adenosine deaminase: PputUW4_04652; purine/pyrimidine-nucleoside phosphorylase: PputUW4_01471.
(3) Guanine => Xanthine. Guanine + H2O <=> Xanthine + Ammonia (R01676, EC 3.5.4.3). Catalysed by guanine deaminase: guaD (PputUW4_03602).
(4) Xanthine => Urate. Reaction R02103 (xdhA, xdhB), as in step 7 of module M00958.

[Further reactions]
AMP => Adenine. AMP + H2O <=> Adenine + D-Ribose 5-phosphate (R00182, EC 3.2.2.4). Catalysed by AMP nucleosidase: amn (PputUW4_04755); pyrimidine/purine-5'-nucleotide nucleosidase: PputUW4_03273.
Adenine <=> AMP. AMP + Diphosphate <=> Adenine + 5-Phospho-alpha-D-ribose 1-diphosphate (R00190, EC 2.4.2.7). Catalysed by adenine phosphoribosyltransferase: apt (PputUW4_03573).
Adenine => Hypoxanthine. Adenine + H2O <=> Hypoxanthine + Ammonia (R01244, EC 3.5.4.2). Catalysed by adenine deaminase: add (PputUW4_00587).
Hypoxanthine => IMP. IMP + Diphosphate <=> Hypoxanthine + 5-Phospho-alpha-D-ribose 1-diphosphate (R01132, EC 2.4.2.8). Catalysed by hypoxanthine phosphoribosyltransferase: hprT (PputUW4_04562).
dGTP => Deoxyguanosine. dGTP + H2O <=> Deoxyguanosine + Triphosphate (R01856, EC 3.1.5.1). Catalysed by dGTPase: dgt (PputUW4_01452).
dGMP => Deoxyguanosine. dGMP + H2O <=> Deoxyguanosine + Orthophosphate (R01968, EC 3.1.3.5). Catalysed by 5'-nucleotidase: PputUW4_01419; 5'/3'-nucleotidase: surE1, surE2.
Guanine => GMP. GMP + Diphosphate <=> Guanine + 5-Phospho-alpha-D-ribose 1-diphosphate (R01229, EC 2.4.2.22, 2.4.2.8). Catalysed by hypoxanthine phosphoribosyltransferase: hprT; xanthine phosphoribosyltransferase: xpt (PputUW4_05304).
dGMP <=> dGDP. ATP + dGMP <=> ADP + dGDP (R02090, EC 2.7.4.8). Catalysed by guanylate kinase: gmk.
CMP => Cytosine. CMP + H2O <=> Cytosine + D-Ribose 5-phosphate (R00510, EC 3.2.2.10). Catalysed by pyrimidine/purine-5'-nucleotide nucleosidase: PputUW4_03273.
Cytosine => Uracil. Cytosine + H2O <=> Uracil + Ammonia (R00974, EC 3.5.4.1). Catalysed by cytosine/creatinine deaminase: codA (PputUW4_01604).
Uracil => UMP. UMP + Diphosphate <=> Uracil + 5-Phospho-alpha-D-ribose 1-diphosphate (R00966, EC 2.4.2.9). Catalysed by uracil phosphoribosyltransferase: upp (PputUW4_04563); pyrimidine operon attenuation protein / uracil phosphoribosyltransferase: PputUW4_05110.
UMP => Uridine. UMP + H2O <=> Uridine + Orthophosphate (R00963, EC 3.1.3.5). Catalysed by 5'-nucleotidase: PputUW4_01419; 5'/3'-nucleotidase: surE1, surE2.
UMP => Uracil. UMP + H2O <=> Uracil + D-Ribose 5-phosphate (R12955, EC 3.2.2.10). Catalysed by pyrimidine/purine-5'-nucleotide nucleosidase: PputUW4_03273.
Uridine <=> Uracil. Uridine + Orthophosphate <=> Uracil + alpha-D-Ribose 1-phosphate (R01876, EC 2.4.2.2). Catalysed by purine/pyrimidine-nucleoside phosphorylase: PputUW4_01471.
CMP => Cytidine. CMP + H2O <=> Cytidine + Orthophosphate (R00511, EC 3.1.3.5). Catalysed by 5'-nucleotidase: PputUW4_01419; 5'/3'-nucleotidase: surE1, surE2.
CMP <=> CDP. ATP + CMP <=> ADP + CDP (R00512, EC 2.7.4.25). Catalysed by CMP/dCMP kinase: cmk (PputUW4_01363).
Cytidine <=> Cytosine. Cytidine + Orthophosphate <=> Cytosine + alpha-D-Ribose 1-phosphate (R02296, EC 2.4.2.2). Catalysed by purine/pyrimidine-nucleoside phosphorylase: PputUW4_01471.
dUMP => dUDP. ATP + dUMP <=> ADP + dUDP (R02098, EC 2.7.4.9). Catalysed by dTMP kinase: tmk.
dUMP => Deoxyuridine. dUMP + H2O <=> Deoxyuridine + Orthophosphate (R02102, EC 3.1.3.5). Catalysed by 5'-nucleotidase: PputUW4_01419; 5'/3'-nucleotidase: surE1, surE2.
dCMP => Deoxycytidine. dCMP + H2O <=> Deoxycytidine + Orthophosphate (R01664, EC 3.1.3.5). Catalysed by 5'-nucleotidase: PputUW4_01419; 5'/3'-nucleotidase: surE1, surE2.
dCMP <=> dCDP. ATP + dCMP <=> ADP + dCDP (R01665, EC 2.7.4.25). Catalysed by CMP/dCMP kinase: cmk.
dCTP => dUTP. dCTP + H2O <=> dUTP + Ammonia (R02325, EC 3.5.4.13). Catalysed by dCTP deaminase: dcd (PputUW4_01151).
dTMP => Thymidine. dTMP + H2O <=> Thymidine + Orthophosphate (R01569, EC 3.1.3.5). Catalysed by 5'-nucleotidase: PputUW4_01419; 5'/3'-nucleotidase: surE1, surE2.
dTMP => Thymine. dTMP + H2O <=> Thymine + 2-Deoxy-D-ribose 1-phosphate (R12956, EC 3.2.2.10). Catalysed by pyrimidine/purine-5'-nucleotide nucleosidase: PputUW4_03273.
Thymidine <=> Thymine. Thymidine + Orthophosphate <=> Thymine + 2-Deoxy-D-ribose 1-phosphate (R01570, EC 2.4.2.2). Catalysed by purine/pyrimidine-nucleoside phosphorylase: PputUW4_01471.
dTTP => dTMP. dTTP + H2O <=> dTMP + Diphosphate (R11323, EC 3.6.1.9, 3.6.1.-). Catalysed by nucleoside triphosphate diphosphatase: mazG (PputUW4_04104); nucleoside triphosphate pyrophosphatase: maf1 (PputUW4_00766).
Adenosine <=> Adenine. Adenosine + Orthophosphate <=> Adenine + alpha-D-Ribose 1-phosphate (R01561, EC 2.4.2.1). Catalysed by purine-nucleoside/S-methyl-5'-thioadenosine phosphorylase / adenosine deaminase: PputUW4_04652; purine/pyrimidine-nucleoside phosphorylase: PputUW4_01471.
Xanthine => Xanthosine 5'-phosphate. Xanthosine 5'-phosphate + Diphosphate <=> Xanthine + 5-Phospho-alpha-D-ribose 1-diphosphate (R02142, EC 2.4.2.22, 2.4.2.8). Catalysed by hypoxanthine phosphoribosyltransferase: hprT; xanthine phosphoribosyltransferase: xpt.
Xanthosine 5'-phosphate => Xanthosine. Xanthosine 5'-phosphate + H2O <=> Xanthosine + Orthophosphate (R02719, EC 3.1.3.5). Catalysed by 5'-nucleotidase: PputUW4_01419; 5'/3'-nucleotidase: surE1, surE2.
Xanthosine <=> Xanthine. Xanthosine + Orthophosphate <=> Xanthine + alpha-D-Ribose 1-phosphate (R02297, EC 2.4.2.1). Catalysed by purine/pyrimidine-nucleoside phosphorylase: PputUW4_01471.
ATP => AMP. ATP + H2O <=> AMP + Diphosphate (R00087, EC 3.6.1.9). Catalysed by nucleoside triphosphate diphosphatase: mazG.
GTP => GMP. GTP + H2O <=> GMP + Diphosphate (R00426, EC 3.6.1.9). Catalysed by nucleoside triphosphate diphosphatase: mazG.
UTP => UMP. UTP + H2O <=> UMP + Diphosphate (R00662, EC 3.6.1.9, 3.6.1.-). Catalysed by nucleoside triphosphate diphosphatase: mazG; nucleoside triphosphate pyrophosphatase: maf1; UTP pyrophosphatase: PputUW4_05058.
CTP => CMP. CTP + H2O <=> CMP + Diphosphate (R00515, EC 3.6.1.9, 3.6.1.-). Catalysed by nucleoside triphosphate diphosphatase: mazG; nucleoside triphosphate pyrophosphatase: maf1.
XTP => Xanthosine 5'-phosphate. XTP + H2O <=> Xanthosine 5'-phosphate + Diphosphate (R02720, EC 3.6.1.66). Catalysed by XTP/dITP diphosphohydrolase: rdgB (PputUW4_05123).
dIDP <=> dITP. ATP + dIDP <=> ADP + dITP (R03530, EC 2.7.4.6). Catalysed by nucleoside-diphosphate kinase: ndk.
dITP => 2'-Deoxyinosine 5'-phosphate. dITP + H2O <=> 2'-Deoxyinosine 5'-phosphate + Diphosphate (R03531, EC 3.6.1.66). Catalysed by XTP/dITP diphosphohydrolase: rdgB.
2'-Deoxyinosine 5'-phosphate => Deoxyinosine. 2'-Deoxyinosine 5'-phosphate + H2O <=> Deoxyinosine + Orthophosphate (R12958, EC 3.1.3.5). Catalysed by 5'-nucleotidase: PputUW4_01419; 5'/3'-nucleotidase: surE1, surE2.
IDP <=> ITP. ATP + IDP <=> ADP + ITP (R00722, EC 2.7.4.6). Catalysed by nucleoside-diphosphate kinase: ndk.
dAMP <=> dADP. ATP + dAMP <=> ADP + dADP (R01547, EC 2.7.4.3). Catalysed by adenylate kinase: adk.
dAMP => Deoxyadenosine. dAMP + H2O <=> Deoxyadenosine + Orthophosphate (R02088, EC 3.1.3.5). Catalysed by 5'-nucleotidase: PputUW4_01419; 5'/3'-nucleotidase: surE1, surE2.

[Modules complete in this genome]
Adenine ribonucleotide biosynthesis, IMP => ADP,ATP (M00049)
Guanine ribonucleotide biosynthesis, IMP => GDP,GTP (M00050)
Pyrimidine ribonucleotide biosynthesis, UMP => UDP/UTP,CDP/CTP (M00052)
Deoxyribonucleotide biosynthesis, ADP/GDP/CDP/UDP => dATP/dGTP/dCTP/dUTP (M00053)
Pyrimidine deoxyribonucleotide biosynthesis, UDP => dTTP (M00938)
Guanine ribonucleotide degradation, GMP => Urate (M00959)
Adenine ribonucleotide degradation, AMP => Urate (M00958)
